Path2Models BMID000000142136: Lipopolysaccharide biosynthesis
Organism: Mycobacterium tuberculosis (strain CCDC5180)
3 reactions and 2 genes.
The model assigns no subsystems; reactions are grouped by the KEGG pathway of their KEGG reaction, so a group may be only a fragment of its pathway. Arrows are two-way because the pipeline did not curate directions.

- sedoheptulose 7-phosphate(2-) <-> D-glycero-beta-D-manno-heptose 7-phosphate in the intracellular. D-glycero-beta-D-manno-heptose-7-phosphate aldose-ketose-isomerase (EC 5.3.1.28), encoded by CCDC5180_0099.
- H(+) + D-glycero-alpha-D-manno-heptose 1,7-bisphosphate + ADP <-> ATP + D-glycero-alpha-D-manno-heptose 7-phosphate in the intracellular. ATP:D-glycero-alpha-D-manno-heptose 7-phosphate 1-phosphotransferase (EC 2.7.1.168), encoded by CCDC5180_0100.
- sedoheptulose 7-phosphate(2-) <-> D-glycero-alpha-D-manno-heptose 7-phosphate in the intracellular. D-glycero-alpha-D-manno-heptose 7-phosphate aldose-ketose-isomerase (EC 5.3.1.28), encoded by CCDC5180_0099.